Cardiolipin synthase (gene CRLS1, UniProt Q9UJA2, HMDBP03379, locus 20p13-p12.3); also called CLS, Protein GCD10 homolog (part 32 of 79)

Organism: Homo sapiens

Pathways:
Cardiolipin Biosynthesis CL(a-13:0/i-21:0/i-13:0/a-15:0) (SMP48283); Cardiolipin Biosynthesis CL(a-13:0/i-21:0/i-13:0/a-17:0) (SMP48284); Cardiolipin Biosynthesis CL(a-13:0/i-21:0/i-13:0/a-21:0) (SMP48285); Cardiolipin Biosynthesis CL(a-13:0/i-21:0/i-13:0/a-25:0) (SMP48286); Cardiolipin Biosynthesis CL(a-13:0/i-21:0/i-13:0/i-12:0) (SMP48287); Cardiolipin Biosynthesis CL(a-13:0/i-21:0/i-13:0/i-13:0) (SMP48288); Cardiolipin Biosynthesis CL(a-13:0/i-21:0/i-13:0/i-14:0) (SMP48289); Cardiolipin Biosynthesis CL(a-13:0/i-21:0/i-13:0/i-15:0) (SMP48290); Cardiolipin Biosynthesis CL(a-13:0/i-21:0/i-13:0/i-16:0) (SMP48291); Cardiolipin Biosynthesis CL(a-13:0/i-21:0/i-13:0/i-17:0) (SMP48292); Cardiolipin Biosynthesis CL(a-13:0/i-21:0/i-13:0/i-18:0) (SMP48293); Cardiolipin Biosynthesis CL(a-13:0/i-21:0/i-13:0/i-19:0) (SMP48294); Cardiolipin Biosynthesis CL(a-13:0/i-21:0/i-13:0/i-20:0) (SMP48295); Cardiolipin Biosynthesis CL(a-13:0/i-21:0/i-13:0/i-22:0) (SMP48296); Cardiolipin Biosynthesis CL(a-13:0/i-21:0/i-13:0/i-24:0) (SMP48297); Cardiolipin Biosynthesis CL(a-13:0/i-21:0/i-14:0/18:2(9Z,11Z)) (SMP48298); Cardiolipin Biosynthesis CL(a-13:0/i-21:0/i-14:0/a-13:0) (SMP48299); Cardiolipin Biosynthesis CL(a-13:0/i-21:0/i-14:0/a-15:0) (SMP48300); Cardiolipin Biosynthesis CL(a-13:0/i-21:0/i-14:0/a-17:0) (SMP48301); Cardiolipin Biosynthesis CL(a-13:0/i-21:0/i-14:0/a-21:0) (SMP48302); Cardiolipin Biosynthesis CL(a-13:0/i-21:0/i-14:0/a-25:0) (SMP48303); Cardiolipin Biosynthesis CL(a-13:0/i-21:0/i-14:0/i-12:0) (SMP48304); Cardiolipin Biosynthesis CL(a-13:0/i-21:0/i-14:0/i-13:0) (SMP48305); Cardiolipin Biosynthesis CL(a-13:0/i-21:0/i-14:0/i-14:0) (SMP48306); Cardiolipin Biosynthesis CL(a-13:0/i-21:0/i-14:0/i-15:0) (SMP48307); Cardiolipin Biosynthesis CL(a-13:0/i-21:0/i-14:0/i-16:0) (SMP48308); Cardiolipin Biosynthesis CL(a-13:0/i-21:0/i-14:0/i-17:0) (SMP48309); Cardiolipin Biosynthesis CL(a-13:0/i-21:0/i-14:0/i-18:0) (SMP48310); Cardiolipin Biosynthesis CL(a-13:0/i-21:0/i-14:0/i-19:0) (SMP48311); Cardiolipin Biosynthesis CL(a-13:0/i-21:0/i-14:0/i-20:0) (SMP48312); Cardiolipin Biosynthesis CL(a-13:0/i-21:0/i-14:0/i-21:0) (SMP48313); Cardiolipin Biosynthesis CL(a-13:0/i-21:0/i-14:0/i-22:0) (SMP48314); Cardiolipin Biosynthesis CL(a-13:0/i-21:0/i-14:0/i-24:0) (SMP48315); Cardiolipin Biosynthesis CL(a-13:0/i-21:0/i-15:0/18:2(9Z,11Z)) (SMP48316); Cardiolipin Biosynthesis CL(a-13:0/i-21:0/i-15:0/a-13:0) (SMP48317); Cardiolipin Biosynthesis CL(a-13:0/i-21:0/i-15:0/a-15:0) (SMP48318); Cardiolipin Biosynthesis CL(a-13:0/i-21:0/i-15:0/a-17:0) (SMP48319); Cardiolipin Biosynthesis CL(a-13:0/i-21:0/i-15:0/a-21:0) (SMP48320); Cardiolipin Biosynthesis CL(a-13:0/i-21:0/i-15:0/a-25:0) (SMP48321); Cardiolipin Biosynthesis CL(a-13:0/i-21:0/i-15:0/i-12:0) (SMP48322); Cardiolipin Biosynthesis CL(a-13:0/i-21:0/i-15:0/i-13:0) (SMP48323); Cardiolipin Biosynthesis CL(a-13:0/i-21:0/i-15:0/i-14:0) (SMP48324); Cardiolipin Biosynthesis CL(a-13:0/i-21:0/i-15:0/i-15:0) (SMP48325); Cardiolipin Biosynthesis CL(a-13:0/i-21:0/i-15:0/i-16:0) (SMP48326); Cardiolipin Biosynthesis CL(a-13:0/i-21:0/i-15:0/i-17:0) (SMP48327); Cardiolipin Biosynthesis CL(a-13:0/i-21:0/i-15:0/i-18:0) (SMP48328); Cardiolipin Biosynthesis CL(a-13:0/i-21:0/i-15:0/i-19:0) (SMP48329); Cardiolipin Biosynthesis CL(a-13:0/i-21:0/i-15:0/i-20:0) (SMP48330); Cardiolipin Biosynthesis CL(a-13:0/i-21:0/i-15:0/i-21:0) (SMP48331); Cardiolipin Biosynthesis CL(a-13:0/i-21:0/i-15:0/i-22:0) (SMP48332); Cardiolipin Biosynthesis CL(a-13:0/i-21:0/i-16:0/18:2(9Z,11Z)) (SMP48333); Cardiolipin Biosynthesis CL(a-13:0/i-21:0/i-16:0/a-13:0) (SMP48334); Cardiolipin Biosynthesis CL(a-13:0/i-21:0/i-16:0/a-15:0) (SMP48335); Cardiolipin Biosynthesis CL(a-13:0/i-21:0/i-16:0/a-17:0) (SMP48336); Cardiolipin Biosynthesis CL(a-13:0/i-21:0/i-16:0/a-21:0) (SMP48337); Cardiolipin Biosynthesis CL(a-13:0/i-21:0/i-16:0/a-25:0) (SMP48338); Cardiolipin Biosynthesis CL(a-13:0/i-21:0/i-16:0/i-12:0) (SMP48339); Cardiolipin Biosynthesis CL(a-13:0/i-21:0/i-16:0/i-13:0) (SMP48340); Cardiolipin Biosynthesis CL(a-13:0/i-21:0/i-16:0/i-14:0) (SMP48341); Cardiolipin Biosynthesis CL(a-13:0/i-21:0/i-16:0/i-15:0) (SMP48342); Cardiolipin Biosynthesis CL(a-13:0/i-21:0/i-16:0/i-16:0) (SMP48343); Cardiolipin Biosynthesis CL(a-13:0/i-21:0/i-16:0/i-17:0) (SMP48344); Cardiolipin Biosynthesis CL(a-13:0/i-21:0/i-16:0/i-18:0) (SMP48345); Cardiolipin Biosynthesis CL(a-13:0/i-21:0/i-16:0/i-19:0) (SMP48346); Cardiolipin Biosynthesis CL(a-13:0/i-21:0/i-16:0/i-20:0) (SMP48347); Cardiolipin Biosynthesis CL(a-13:0/i-21:0/i-16:0/i-21:0) (SMP48348); Cardiolipin Biosynthesis CL(a-13:0/i-21:0/i-16:0/i-22:0) (SMP48349); Cardiolipin Biosynthesis CL(a-13:0/i-21:0/i-16:0/i-24:0) (SMP48350); Cardiolipin Biosynthesis CL(a-13:0/i-21:0/i-17:0/18:2(9Z,11Z)) (SMP48351); Cardiolipin Biosynthesis CL(a-13:0/i-21:0/i-17:0/a-13:0) (SMP48352); Cardiolipin Biosynthesis CL(a-13:0/i-21:0/i-17:0/a-15:0) (SMP48353); Cardiolipin Biosynthesis CL(a-13:0/i-21:0/i-17:0/a-17:0) (SMP48354); Cardiolipin Biosynthesis CL(a-13:0/i-21:0/i-17:0/a-21:0) (SMP48355); Cardiolipin Biosynthesis CL(a-13:0/i-21:0/i-17:0/a-25:0) (SMP48356); Cardiolipin Biosynthesis CL(a-13:0/i-21:0/i-17:0/i-12:0) (SMP48357); Cardiolipin Biosynthesis CL(a-13:0/i-21:0/i-17:0/i-13:0) (SMP48358); Cardiolipin Biosynthesis CL(a-13:0/i-21:0/i-17:0/i-14:0) (SMP48359); Cardiolipin Biosynthesis CL(a-13:0/i-21:0/i-17:0/i-15:0) (SMP48360); Cardiolipin Biosynthesis CL(a-13:0/i-21:0/i-17:0/i-16:0) (SMP48361); Cardiolipin Biosynthesis CL(a-13:0/i-21:0/i-17:0/i-17:0) (SMP48362); Cardiolipin Biosynthesis CL(a-13:0/i-21:0/i-17:0/i-18:0) (SMP48363); Cardiolipin Biosynthesis CL(a-13:0/i-21:0/i-17:0/i-19:0) (SMP48364); Cardiolipin Biosynthesis CL(a-13:0/i-21:0/i-17:0/i-20:0) (SMP48365); Cardiolipin Biosynthesis CL(a-13:0/i-21:0/i-17:0/i-21:0) (SMP48366); Cardiolipin Biosynthesis CL(a-13:0/i-21:0/i-17:0/i-22:0) (SMP48367); Cardiolipin Biosynthesis CL(a-13:0/i-21:0/i-17:0/i-24:0) (SMP48368); Cardiolipin Biosynthesis CL(a-13:0/i-21:0/i-18:0/18:2(9Z,11Z)) (SMP48369); Cardiolipin Biosynthesis CL(a-13:0/i-21:0/i-18:0/a-13:0) (SMP48370); Cardiolipin Biosynthesis CL(a-13:0/i-21:0/i-18:0/a-15:0) (SMP48371); Cardiolipin Biosynthesis CL(a-13:0/i-21:0/i-18:0/a-17:0) (SMP48372); Cardiolipin Biosynthesis CL(a-13:0/i-21:0/i-18:0/a-21:0) (SMP48373); Cardiolipin Biosynthesis CL(a-13:0/i-21:0/i-18:0/a-25:0) (SMP48374); Cardiolipin Biosynthesis CL(a-13:0/i-21:0/i-18:0/i-12:0) (SMP48375); Cardiolipin Biosynthesis CL(a-13:0/i-21:0/i-18:0/i-13:0) (SMP48376); Cardiolipin Biosynthesis CL(a-13:0/i-21:0/i-18:0/i-14:0) (SMP48377); Cardiolipin Biosynthesis CL(a-13:0/i-21:0/i-18:0/i-15:0) (SMP48378); Cardiolipin Biosynthesis CL(a-13:0/i-21:0/i-18:0/i-16:0) (SMP48379); Cardiolipin Biosynthesis CL(a-13:0/i-21:0/i-18:0/i-17:0) (SMP48380); Cardiolipin Biosynthesis CL(a-13:0/i-21:0/i-18:0/i-18:0) (SMP48381); Cardiolipin Biosynthesis CL(a-13:0/i-21:0/i-18:0/i-19:0) (SMP48382); Cardiolipin Biosynthesis CL(a-13:0/i-21:0/i-18:0/i-20:0) (SMP48383); Cardiolipin Biosynthesis CL(a-13:0/i-21:0/i-18:0/i-21:0) (SMP48384); Cardiolipin Biosynthesis CL(a-13:0/i-21:0/i-18:0/i-22:0) (SMP48385); Cardiolipin Biosynthesis CL(a-13:0/i-21:0/i-18:0/i-24:0) (SMP48386); Cardiolipin Biosynthesis CL(a-13:0/i-21:0/i-19:0/18:2(9Z,11Z)) (SMP48387); Cardiolipin Biosynthesis CL(a-13:0/i-21:0/i-19:0/a-13:0) (SMP48388); Cardiolipin Biosynthesis CL(a-13:0/i-21:0/i-19:0/a-15:0) (SMP48389); Cardiolipin Biosynthesis CL(a-13:0/i-21:0/i-19:0/a-17:0) (SMP48390); Cardiolipin Biosynthesis CL(a-13:0/i-21:0/i-19:0/a-21:0) (SMP48391); Cardiolipin Biosynthesis CL(a-13:0/i-21:0/i-19:0/a-25:0) (SMP48392); Cardiolipin Biosynthesis CL(a-13:0/i-21:0/i-19:0/i-12:0) (SMP48393); Cardiolipin Biosynthesis CL(a-13:0/i-21:0/i-19:0/i-13:0) (SMP48394); Cardiolipin Biosynthesis CL(a-13:0/i-21:0/i-19:0/i-14:0) (SMP48395); Cardiolipin Biosynthesis CL(a-13:0/i-21:0/i-19:0/i-15:0) (SMP48396); Cardiolipin Biosynthesis CL(a-13:0/i-21:0/i-19:0/i-16:0) (SMP48397); Cardiolipin Biosynthesis CL(a-13:0/i-21:0/i-19:0/i-17:0) (SMP48398); Cardiolipin Biosynthesis CL(a-13:0/i-21:0/i-19:0/i-18:0) (SMP48399); Cardiolipin Biosynthesis CL(a-13:0/i-21:0/i-19:0/i-19:0) (SMP48400); Cardiolipin Biosynthesis CL(a-13:0/i-21:0/i-19:0/i-20:0) (SMP48401); Cardiolipin Biosynthesis CL(a-13:0/i-21:0/i-19:0/i-21:0) (SMP48402); Cardiolipin Biosynthesis CL(a-13:0/i-21:0/i-19:0/i-22:0) (SMP48403); Cardiolipin Biosynthesis CL(a-13:0/i-21:0/i-19:0/i-24:0) (SMP48404); Cardiolipin Biosynthesis CL(a-13:0/i-21:0/i-20:0/18:2(9Z,11Z)) (SMP48405); Cardiolipin Biosynthesis CL(a-13:0/i-21:0/i-20:0/a-13:0) (SMP48406); Cardiolipin Biosynthesis CL(a-13:0/i-21:0/i-20:0/a-15:0) (SMP48407); Cardiolipin Biosynthesis CL(a-13:0/i-21:0/i-20:0/a-17:0) (SMP48408); Cardiolipin Biosynthesis CL(a-13:0/i-21:0/i-20:0/a-21:0) (SMP48409); Cardiolipin Biosynthesis CL(a-13:0/i-21:0/i-20:0/a-25:0) (SMP48410); Cardiolipin Biosynthesis CL(a-13:0/i-21:0/i-20:0/i-12:0) (SMP48411); Cardiolipin Biosynthesis CL(a-13:0/i-21:0/i-20:0/i-13:0) (SMP48412); Cardiolipin Biosynthesis CL(a-13:0/i-21:0/i-20:0/i-14:0) (SMP48413); Cardiolipin Biosynthesis CL(a-13:0/i-21:0/i-20:0/i-15:0) (SMP48414); Cardiolipin Biosynthesis CL(a-13:0/i-21:0/i-20:0/i-16:0) (SMP48415); Cardiolipin Biosynthesis CL(a-13:0/i-21:0/i-20:0/i-17:0) (SMP48416); Cardiolipin Biosynthesis CL(a-13:0/i-21:0/i-20:0/i-18:0) (SMP48417); Cardiolipin Biosynthesis CL(a-13:0/i-21:0/i-20:0/i-19:0) (SMP48418); Cardiolipin Biosynthesis CL(a-13:0/i-21:0/i-20:0/i-20:0) (SMP48419); Cardiolipin Biosynthesis CL(a-13:0/i-21:0/i-20:0/i-21:0) (SMP48420); Cardiolipin Biosynthesis CL(a-13:0/i-21:0/i-20:0/i-22:0) (SMP48421); Cardiolipin Biosynthesis CL(a-13:0/i-21:0/i-20:0/i-24:0) (SMP48422); Cardiolipin Biosynthesis CL(a-13:0/i-21:0/i-21:0/18:2(9Z,11Z)) (SMP48423); Cardiolipin Biosynthesis CL(a-13:0/i-21:0/i-21:0/a-13:0) (SMP48424); Cardiolipin Biosynthesis CL(a-13:0/i-21:0/i-21:0/a-15:0) (SMP48425); Cardiolipin Biosynthesis CL(a-13:0/i-21:0/i-21:0/a-17:0) (SMP48426); Cardiolipin Biosynthesis CL(a-13:0/i-21:0/i-21:0/a-21:0) (SMP48427); Cardiolipin Biosynthesis CL(a-13:0/i-21:0/i-21:0/a-25:0) (SMP48428); Cardiolipin Biosynthesis CL(a-13:0/i-21:0/i-21:0/i-12:0) (SMP48429); Cardiolipin Biosynthesis CL(a-13:0/i-21:0/i-21:0/i-13:0) (SMP48430); Cardiolipin Biosynthesis CL(a-13:0/i-21:0/i-21:0/i-14:0) (SMP48431); Cardiolipin Biosynthesis CL(a-13:0/i-21:0/i-21:0/i-15:0) (SMP48432); Cardiolipin Biosynthesis CL(a-13:0/i-21:0/i-21:0/i-16:0) (SMP48433); Cardiolipin Biosynthesis CL(a-13:0/i-21:0/i-21:0/i-17:0) (SMP48434); Cardiolipin Biosynthesis CL(a-13:0/i-21:0/i-21:0/i-18:0) (SMP48435); Cardiolipin Biosynthesis CL(a-13:0/i-21:0/i-21:0/i-19:0) (SMP48436); Cardiolipin Biosynthesis CL(a-13:0/i-21:0/i-21:0/i-20:0) (SMP48437); Cardiolipin Biosynthesis CL(a-13:0/i-21:0/i-21:0/i-21:0) (SMP48438); Cardiolipin Biosynthesis CL(a-13:0/i-21:0/i-21:0/i-22:0) (SMP48439); Cardiolipin Biosynthesis CL(a-13:0/i-21:0/i-21:0/i-24:0) (SMP48440); Cardiolipin Biosynthesis CL(a-13:0/i-21:0/i-22:0/18:2(9Z,11Z)) (SMP48441); Cardiolipin Biosynthesis CL(a-13:0/i-21:0/i-22:0/a-13:0) (SMP48442); Cardiolipin Biosynthesis CL(a-13:0/i-21:0/i-22:0/a-15:0) (SMP48443); Cardiolipin Biosynthesis CL(a-13:0/i-21:0/i-22:0/a-17:0) (SMP48444); Cardiolipin Biosynthesis CL(a-13:0/i-21:0/i-22:0/a-21:0) (SMP48445); Cardiolipin Biosynthesis CL(a-13:0/i-21:0/i-22:0/a-25:0) (SMP48446); Cardiolipin Biosynthesis CL(a-13:0/i-21:0/i-22:0/i-12:0) (SMP48447); Cardiolipin Biosynthesis CL(a-13:0/i-21:0/i-22:0/i-13:0) (SMP48448); Cardiolipin Biosynthesis CL(a-13:0/i-21:0/i-22:0/i-14:0) (SMP48449); Cardiolipin Biosynthesis CL(a-13:0/i-21:0/i-22:0/i-15:0) (SMP48450); Cardiolipin Biosynthesis CL(a-13:0/i-21:0/i-22:0/i-16:0) (SMP48451); Cardiolipin Biosynthesis CL(a-13:0/i-21:0/i-22:0/i-17:0) (SMP48452); Cardiolipin Biosynthesis CL(a-13:0/i-21:0/i-22:0/i-18:0) (SMP48453); Cardiolipin Biosynthesis CL(a-13:0/i-21:0/i-22:0/i-19:0) (SMP48454); Cardiolipin Biosynthesis CL(a-13:0/i-21:0/i-22:0/i-20:0) (SMP48455); Cardiolipin Biosynthesis CL(a-13:0/i-21:0/i-22:0/i-21:0) (SMP48456); Cardiolipin Biosynthesis CL(a-13:0/i-21:0/i-22:0/i-22:0) (SMP48457); Cardiolipin Biosynthesis CL(a-13:0/i-21:0/i-22:0/i-24:0) (SMP48458); Cardiolipin Biosynthesis CL(a-13:0/i-21:0/i-24:0/18:2(9Z,11Z)) (SMP48459); Cardiolipin Biosynthesis CL(a-13:0/i-21:0/i-24:0/a-13:0) (SMP48460); Cardiolipin Biosynthesis CL(a-13:0/i-21:0/i-24:0/a-15:0) (SMP48461); Cardiolipin Biosynthesis CL(a-13:0/i-21:0/i-24:0/a-17:0) (SMP48462); Cardiolipin Biosynthesis CL(a-13:0/i-21:0/i-24:0/a-21:0) (SMP48463); Cardiolipin Biosynthesis CL(a-13:0/i-21:0/i-24:0/a-25:0) (SMP48464); Cardiolipin Biosynthesis CL(a-13:0/i-21:0/i-24:0/i-12:0) (SMP48465); Cardiolipin Biosynthesis CL(a-13:0/i-21:0/i-24:0/i-13:0) (SMP48466); Cardiolipin Biosynthesis CL(a-13:0/i-21:0/i-24:0/i-14:0) (SMP48467); Cardiolipin Biosynthesis CL(a-13:0/i-21:0/i-24:0/i-15:0) (SMP48468); Cardiolipin Biosynthesis CL(a-13:0/i-21:0/i-24:0/i-16:0) (SMP48469); Cardiolipin Biosynthesis CL(a-13:0/i-21:0/i-24:0/i-17:0) (SMP48470); Cardiolipin Biosynthesis CL(a-13:0/i-21:0/i-24:0/i-18:0) (SMP48471); Cardiolipin Biosynthesis CL(a-13:0/i-21:0/i-24:0/i-19:0) (SMP48472); Cardiolipin Biosynthesis CL(a-13:0/i-21:0/i-24:0/i-20:0) (SMP48473); Cardiolipin Biosynthesis CL(a-13:0/i-21:0/i-24:0/i-21:0) (SMP48474); Cardiolipin Biosynthesis CL(a-13:0/i-21:0/i-24:0/i-22:0) (SMP48475); Cardiolipin Biosynthesis CL(a-13:0/i-21:0/i-24:0/i-24:0) (SMP48478); Cardiolipin Biosynthesis CL(a-13:0/i-22:0/18:2(9Z,11Z)/18:2(9Z,11Z)) (SMP48477); Cardiolipin Biosynthesis CL(a-13:0/i-22:0/18:2(9Z,11Z)/a-13:0) (SMP48479); Cardiolipin Biosynthesis CL(a-13:0/i-22:0/18:2(9Z,11Z)/a-15:0) (SMP48480); Cardiolipin Biosynthesis CL(a-13:0/i-22:0/18:2(9Z,11Z)/a-17:0) (SMP48481); Cardiolipin Biosynthesis CL(a-13:0/i-22:0/18:2(9Z,11Z)/a-21:0) (SMP48482); Cardiolipin Biosynthesis CL(a-13:0/i-22:0/18:2(9Z,11Z)/a-25:0) (SMP48483); Cardiolipin Biosynthesis CL(a-13:0/i-22:0/18:2(9Z,11Z)/i-12:0) (SMP48484); Cardiolipin Biosynthesis CL(a-13:0/i-22:0/18:2(9Z,11Z)/i-13:0) (SMP48485); Cardiolipin Biosynthesis CL(a-13:0/i-22:0/18:2(9Z,11Z)/i-14:0) (SMP48486); Cardiolipin Biosynthesis CL(a-13:0/i-22:0/18:2(9Z,11Z)/i-15:0) (SMP48487); Cardiolipin Biosynthesis CL(a-13:0/i-22:0/18:2(9Z,11Z)/i-16:0) (SMP48488); Cardiolipin Biosynthesis CL(a-13:0/i-22:0/18:2(9Z,11Z)/i-17:0) (SMP48489); Cardiolipin Biosynthesis CL(a-13:0/i-22:0/18:2(9Z,11Z)/i-18:0) (SMP48490); Cardiolipin Biosynthesis CL(a-13:0/i-22:0/18:2(9Z,11Z)/i-19:0) (SMP48491); Cardiolipin Biosynthesis CL(a-13:0/i-22:0/18:2(9Z,11Z)/i-20:0) (SMP48492); Cardiolipin Biosynthesis CL(a-13:0/i-22:0/18:2(9Z,11Z)/i-21:0) (SMP48493); Cardiolipin Biosynthesis CL(a-13:0/i-22:0/18:2(9Z,11Z)/i-22:0) (SMP48494); Cardiolipin Biosynthesis CL(a-13:0/i-22:0/18:2(9Z,11Z)/i-24:0) (SMP48495); Cardiolipin Biosynthesis CL(a-13:0/i-22:0/a-13:0/18:2(9Z,11Z)) (SMP48496); Cardiolipin Biosynthesis CL(a-13:0/i-22:0/a-13:0/a-13:0) (SMP48497); Cardiolipin Biosynthesis CL(a-13:0/i-22:0/a-13:0/a-15:0) (SMP48498); Cardiolipin Biosynthesis CL(a-13:0/i-22:0/a-13:0/a-17:0) (SMP48499); Cardiolipin Biosynthesis CL(a-13:0/i-22:0/a-13:0/a-21:0) (SMP48500); Cardiolipin Biosynthesis CL(a-13:0/i-22:0/a-13:0/a-25:0) (SMP48501); Cardiolipin Biosynthesis CL(a-13:0/i-22:0/a-13:0/i-12:0) (SMP48502); Cardiolipin Biosynthesis CL(a-13:0/i-22:0/a-13:0/i-13:0) (SMP48503); Cardiolipin Biosynthesis CL(a-13:0/i-22:0/a-13:0/i-14:0) (SMP48504); Cardiolipin Biosynthesis CL(a-13:0/i-22:0/a-13:0/i-15:0) (SMP48505); Cardiolipin Biosynthesis CL(a-13:0/i-22:0/a-13:0/i-16:0) (SMP48506); Cardiolipin Biosynthesis CL(a-13:0/i-22:0/a-13:0/i-17:0) (SMP48507); Cardiolipin Biosynthesis CL(a-13:0/i-22:0/a-13:0/i-18:0) (SMP48508); Cardiolipin Biosynthesis CL(a-13:0/i-22:0/a-13:0/i-19:0) (SMP48509); Cardiolipin Biosynthesis CL(a-13:0/i-22:0/a-13:0/i-20:0) (SMP48510); Cardiolipin Biosynthesis CL(a-13:0/i-22:0/a-13:0/i-21:0) (SMP48511); Cardiolipin Biosynthesis CL(a-13:0/i-22:0/a-13:0/i-22:0) (SMP48512); Cardiolipin Biosynthesis CL(a-13:0/i-22:0/a-13:0/i-24:0) (SMP48513); Cardiolipin Biosynthesis CL(a-13:0/i-22:0/a-15:0/18:2(9Z,11Z)) (SMP48514); Cardiolipin Biosynthesis CL(a-13:0/i-22:0/a-15:0/a-13:0) (SMP48515); Cardiolipin Biosynthesis CL(a-13:0/i-22:0/a-15:0/a-15:0) (SMP48516); Cardiolipin Biosynthesis CL(a-13:0/i-22:0/a-15:0/a-17:0) (SMP48517); Cardiolipin Biosynthesis CL(a-13:0/i-22:0/a-15:0/a-21:0) (SMP48518); Cardiolipin Biosynthesis CL(a-13:0/i-22:0/a-15:0/a-25:0) (SMP48519); Cardiolipin Biosynthesis CL(a-13:0/i-22:0/a-15:0/i-12:0) (SMP48520); Cardiolipin Biosynthesis CL(a-13:0/i-22:0/a-15:0/i-14:0) (SMP48521); Cardiolipin Biosynthesis CL(a-13:0/i-22:0/a-15:0/i-15:0) (SMP48522); Cardiolipin Biosynthesis CL(a-13:0/i-22:0/a-15:0/i-16:0) (SMP48523); Cardiolipin Biosynthesis CL(a-13:0/i-22:0/a-15:0/i-17:0) (SMP48524); Cardiolipin Biosynthesis CL(a-13:0/i-22:0/a-15:0/i-18:0) (SMP48525); Cardiolipin Biosynthesis CL(a-13:0/i-22:0/a-15:0/i-19:0) (SMP48526); Cardiolipin Biosynthesis CL(a-13:0/i-22:0/a-15:0/i-20:0) (SMP48527); Cardiolipin Biosynthesis CL(a-13:0/i-22:0/a-15:0/i-21:0) (SMP48528); Cardiolipin Biosynthesis CL(a-13:0/i-22:0/a-15:0/i-22:0) (SMP48529); Cardiolipin Biosynthesis CL(a-13:0/i-22:0/a-15:0/i-24:0) (SMP48530); Cardiolipin Biosynthesis CL(a-13:0/i-22:0/a-17:0/18:2(9Z,11Z)) (SMP48531); Cardiolipin Biosynthesis CL(a-13:0/i-22:0/a-17:0/a-13:0) (SMP48532); Cardiolipin Biosynthesis CL(a-13:0/i-22:0/a-17:0/a-15:0) (SMP48533); Cardiolipin Biosynthesis CL(a-13:0/i-22:0/a-17:0/a-17:0) (SMP48534); Cardiolipin Biosynthesis CL(a-13:0/i-22:0/a-17:0/a-21:0) (SMP48535); Cardiolipin Biosynthesis CL(a-13:0/i-22:0/a-17:0/a-25:0) (SMP48536); Cardiolipin Biosynthesis CL(a-13:0/i-22:0/a-17:0/i-12:0) (SMP48537); Cardiolipin Biosynthesis CL(a-13:0/i-22:0/a-17:0/i-13:0) (SMP48538); Cardiolipin Biosynthesis CL(a-13:0/i-22:0/a-17:0/i-14:0) (SMP48539); Cardiolipin Biosynthesis CL(a-13:0/i-22:0/a-17:0/i-15:0) (SMP48540); Cardiolipin Biosynthesis CL(a-13:0/i-22:0/a-17:0/i-16:0) (SMP48541); Cardiolipin Biosynthesis CL(a-13:0/i-22:0/a-17:0/i-17:0) (SMP48542); Cardiolipin Biosynthesis CL(a-13:0/i-22:0/a-17:0/i-18:0) (SMP48543); Cardiolipin Biosynthesis CL(a-13:0/i-22:0/a-17:0/i-19:0) (SMP48544); Cardiolipin Biosynthesis CL(a-13:0/i-22:0/a-17:0/i-20:0) (SMP48545); Cardiolipin Biosynthesis CL(a-13:0/i-22:0/a-17:0/i-21:0) (SMP48546); Cardiolipin Biosynthesis CL(a-13:0/i-22:0/a-17:0/i-22:0) (SMP48547); Cardiolipin Biosynthesis CL(a-13:0/i-22:0/a-17:0/i-24:0) (SMP48548); Cardiolipin Biosynthesis CL(a-13:0/i-22:0/a-21:0/18:2(9Z,11Z)) (SMP48549); Cardiolipin Biosynthesis CL(a-13:0/i-22:0/a-21:0/a-13:0) (SMP48550); Cardiolipin Biosynthesis CL(a-13:0/i-22:0/a-21:0/a-15:0) (SMP48551); Cardiolipin Biosynthesis CL(a-13:0/i-22:0/a-21:0/a-17:0) (SMP48552); Cardiolipin Biosynthesis CL(a-13:0/i-22:0/a-21:0/a-21:0) (SMP48553); Cardiolipin Biosynthesis CL(a-13:0/i-22:0/a-21:0/a-25:0) (SMP48554); Cardiolipin Biosynthesis CL(a-13:0/i-22:0/a-21:0/i-12:0) (SMP48555); Cardiolipin Biosynthesis CL(a-13:0/i-22:0/a-21:0/i-13:0) (SMP48556); Cardiolipin Biosynthesis CL(a-13:0/i-22:0/a-21:0/i-14:0) (SMP48557); Cardiolipin Biosynthesis CL(a-13:0/i-22:0/a-21:0/i-15:0) (SMP48558); Cardiolipin Biosynthesis CL(a-13:0/i-22:0/a-21:0/i-16:0) (SMP48559); Cardiolipin Biosynthesis CL(a-13:0/i-22:0/a-21:0/i-17:0) (SMP48560); Cardiolipin Biosynthesis CL(a-13:0/i-22:0/a-21:0/i-18:0) (SMP48561); Cardiolipin Biosynthesis CL(a-13:0/i-22:0/a-21:0/i-19:0) (SMP48562); Cardiolipin Biosynthesis CL(a-13:0/i-22:0/a-21:0/i-20:0) (SMP48563); Cardiolipin Biosynthesis CL(a-13:0/i-22:0/a-21:0/i-21:0) (SMP48564); Cardiolipin Biosynthesis CL(a-13:0/i-22:0/a-21:0/i-22:0) (SMP48565); Cardiolipin Biosynthesis CL(a-13:0/i-22:0/a-21:0/i-24:0) (SMP48566); Cardiolipin Biosynthesis CL(a-13:0/i-22:0/a-25:0/18:2(9Z,11Z)) (SMP48567); Cardiolipin Biosynthesis CL(a-13:0/i-22:0/a-25:0/a-13:0) (SMP48568); Cardiolipin Biosynthesis CL(a-13:0/i-22:0/a-25:0/a-15:0) (SMP48569); Cardiolipin Biosynthesis CL(a-13:0/i-22:0/a-25:0/a-17:0) (SMP48570); Cardiolipin Biosynthesis CL(a-13:0/i-22:0/a-25:0/a-21:0) (SMP48571); Cardiolipin Biosynthesis CL(a-13:0/i-22:0/a-25:0/a-25:0) (SMP48572); Cardiolipin Biosynthesis CL(a-13:0/i-22:0/a-25:0/i-12:0) (SMP48573); Cardiolipin Biosynthesis CL(a-13:0/i-22:0/a-25:0/i-13:0) (SMP48574); Cardiolipin Biosynthesis CL(a-13:0/i-22:0/a-25:0/i-14:0) (SMP48575); Cardiolipin Biosynthesis CL(a-13:0/i-22:0/a-25:0/i-15:0) (SMP48576); Cardiolipin Biosynthesis CL(a-13:0/i-22:0/a-25:0/i-16:0) (SMP48577); Cardiolipin Biosynthesis CL(a-13:0/i-22:0/a-25:0/i-17:0) (SMP48578); Cardiolipin Biosynthesis CL(a-13:0/i-22:0/a-25:0/i-18:0) (SMP48579); Cardiolipin Biosynthesis CL(a-13:0/i-22:0/a-25:0/i-19:0) (SMP48580); Cardiolipin Biosynthesis CL(a-13:0/i-22:0/a-25:0/i-20:0) (SMP48581); Cardiolipin Biosynthesis CL(a-13:0/i-22:0/a-25:0/i-21:0) (SMP48582); Cardiolipin Biosynthesis CL(a-13:0/i-22:0/a-25:0/i-22:0) (SMP48583); Cardiolipin Biosynthesis CL(a-13:0/i-22:0/a-25:0/i-24:0) (SMP48584); Cardiolipin Biosynthesis CL(a-13:0/i-22:0/i-12:0/18:2(9Z,11Z)) (SMP48585); Cardiolipin Biosynthesis CL(a-13:0/i-22:0/i-12:0/a-13:0) (SMP48586); Cardiolipin Biosynthesis CL(a-13:0/i-22:0/i-12:0/a-15:0) (SMP48587); Cardiolipin Biosynthesis CL(a-13:0/i-22:0/i-12:0/a-17:0) (SMP48588); Cardiolipin Biosynthesis CL(a-13:0/i-22:0/i-12:0/a-21:0) (SMP48589); Cardiolipin Biosynthesis CL(a-13:0/i-22:0/i-12:0/a-25:0) (SMP48590); Cardiolipin Biosynthesis CL(a-13:0/i-22:0/i-12:0/i-12:0) (SMP48591); Cardiolipin Biosynthesis CL(a-13:0/i-22:0/i-12:0/i-13:0) (SMP48592); Cardiolipin Biosynthesis CL(a-13:0/i-22:0/i-12:0/i-14:0) (SMP48593); Cardiolipin Biosynthesis CL(a-13:0/i-22:0/i-12:0/i-15:0) (SMP48594); Cardiolipin Biosynthesis CL(a-13:0/i-22:0/i-12:0/i-16:0) (SMP48595); Cardiolipin Biosynthesis CL(a-13:0/i-22:0/i-12:0/i-17:0) (SMP48596); Cardiolipin Biosynthesis CL(a-13:0/i-22:0/i-12:0/i-18:0) (SMP48597); Cardiolipin Biosynthesis CL(a-13:0/i-22:0/i-12:0/i-19:0) (SMP48598); Cardiolipin Biosynthesis CL(a-13:0/i-22:0/i-12:0/i-20:0) (SMP48599); Cardiolipin Biosynthesis CL(a-13:0/i-22:0/i-12:0/i-21:0) (SMP48600); Cardiolipin Biosynthesis CL(a-13:0/i-22:0/i-12:0/i-22:0) (SMP48601); Cardiolipin Biosynthesis CL(a-13:0/i-22:0/i-12:0/i-24:0) (SMP48602); Cardiolipin Biosynthesis CL(a-13:0/i-22:0/i-13:0/18:2(9Z,11Z)) (SMP48603)